Cholesterol biosynthesis 2 in Homo sapiens
Subsystem of ecModel_batch (SysBioChalmers/EnzymeConstrained_humanModels), a genome-scale metabolic model of Homo sapiens. It holds 4 reactions and 3 genes.

- 5alpha-cholesta-7,24-dien-3beta-ol [cytosol] + H+ [cytosol] + NADPH [cytosol] + 0.0016244 prot_Q15392 [extracellular] → lathosterol [cytosol] + NADP+ [cytosol]. (No1), encoded by DHCR24.
- H+ [cytosol] + lathosterol [cytosol] + NADH [cytosol] + O2 [cytosol] + 0.00079365 prot_O75845 [extracellular] → 2 H2O [cytosol] + NAD+ [cytosol] + provitamin D3 [cytosol]. (No1), encoded by SC5D.
- H+ [cytosol] + NADPH [cytosol] + provitamin D3 [cytosol] + 0.50547 prot_Q9UBM7 [extracellular] → cholesterol [cytosol] + NADP+ [cytosol]. (No1), encoded by DHCR7.
- H+ [cytosol] + lathosterol [cytosol] + NADPH [cytosol] + O2 [cytosol] + 0.00079365 prot_O75845 [extracellular] → 2 H2O [cytosol] + NADP+ [cytosol] + provitamin D3 [cytosol]. (No1), encoded by SC5D.

Genes: DHCR24, SC5D, DHCR7